Biosynthesis of nucleotide sugars - Bartonella bacilliformis
KEGG pathway bbk01250
Organism: Bartonella bacilliformis (Prokaryotes > Bacteria > Alphaproteobacteria > Bartonella)
The steps and any description are KEGG's general ones. This genome's genes are matched to them by orthology.
Class: Pathway map

## UDP-MurNAc biosynthesis, Fru-6P => UDP-MurNAc (module M00995, complete in this genome)
Step 1: D-Fructose 6-phosphate => D-Glucosamine 6-phosphate. L-Glutamine + D-Fructose 6-phosphate <=> L-Glutamate + D-Glucosamine 6-phosphate (R00768, EC 2.6.1.16). Catalysed by glutamine---fructose-6-phosphate transaminase (isomerizing): glmS (BARBAKC583_0755).
Step 2: D-Glucosamine 6-phosphate => alpha-D-Glucosamine 1-phosphate. alpha-D-Glucosamine 1-phosphate <=> D-Glucosamine 6-phosphate (R02060, EC 5.4.2.10). Catalysed by phosphoglucosamine mutase: glmM (BARBAKC583_0171).
Step 3: alpha-D-Glucosamine 1-phosphate => N-Acetyl-alpha-D-glucosamine 1-phosphate. Acetyl-CoA + alpha-D-Glucosamine 1-phosphate <=> CoA + N-Acetyl-alpha-D-glucosamine 1-phosphate (R05332, EC 2.3.1.157). Catalysed by bifunctional UDP-N-acetylglucosamine pyrophosphorylase / glucosamine-1-phosphate N-acetyltransferase: BARBAKC583_0754.
Step 4: N-Acetyl-alpha-D-glucosamine 1-phosphate => UDP-N-acetyl-alpha-D-glucosamine. UTP + N-Acetyl-alpha-D-glucosamine 1-phosphate <=> Diphosphate + UDP-N-acetyl-alpha-D-glucosamine (R00416, EC 2.7.7.23). Catalysed by bifunctional UDP-N-acetylglucosamine pyrophosphorylase / glucosamine-1-phosphate N-acetyltransferase: BARBAKC583_0754.
Step 5: UDP-N-acetyl-alpha-D-glucosamine => UDP-N-acetyl-3-(1-carboxyvinyl)-D-glucosamine. Phosphoenolpyruvate + UDP-N-acetyl-alpha-D-glucosamine <=> UDP-N-acetyl-3-(1-carboxyvinyl)-D-glucosamine + Orthophosphate (R00660, EC 2.5.1.7). Catalysed by UDP-N-acetylglucosamine 1-carboxyvinyltransferase: murA (BARBAKC583_0201).
Step 6: UDP-N-acetyl-3-(1-carboxyvinyl)-D-glucosamine => UDP-N-acetylmuramate. UDP-N-acetylmuramate + NAD+ <=> UDP-N-acetyl-3-(1-carboxyvinyl)-D-glucosamine + NADH + H+ (R03191, EC 1.3.1.98). Catalysed by UDP-N-acetylmuramate dehydrogenase: murB (BARBAKC583_0945). Alternatively: UDP-N-acetylmuramate + NADP+ <=> UDP-N-acetyl-3-(1-carboxyvinyl)-D-glucosamine + NADPH + H+ (R03192, EC 1.3.1.98). Catalysed by UDP-N-acetylmuramate dehydrogenase: murB.

## CMP-KDO biosynthesis, ribulose-5P => CMP-KDO (module M00063, partly present)
Step 1: D-Ribulose 5-phosphate => D-Arabinose 5-phosphate. D-Arabinose 5-phosphate <=> D-Ribulose 5-phosphate (R01530, EC 5.3.1.13). Catalysed by arabinose-5-phosphate isomerase: BARBAKC583_0335.
Step 2: D-Arabinose 5-phosphate => 3-Deoxy-D-manno-octulosonate 8-phosphate. 3-Deoxy-D-manno-octulosonate 8-phosphate + Orthophosphate <=> Phosphoenolpyruvate + D-Arabinose 5-phosphate + H2O (R03254, EC 2.5.1.55). Catalysed by 2-dehydro-3-deoxyphosphooctonate aldolase (KDO 8-P synthase): kdsA (BARBAKC583_0531).
Step 3: 3-Deoxy-D-manno-octulosonate 8-phosphate => 3-Deoxy-D-manno-octulosonate. Reaction R03350. No gene is listed for this step.
Step 4: 3-Deoxy-D-manno-octulosonate => CMP-3-deoxy-D-manno-octulosonate. CTP + 3-Deoxy-D-manno-octulosonate <=> Diphosphate + CMP-3-deoxy-D-manno-octulosonate (R03351, EC 2.7.7.38). Catalysed by 3-deoxy-manno-octulosonate cytidylyltransferase (CMP-KDO synthetase): kdsB (BARBAKC583_1236).

## UDP-Glc biosynthesis, Glc => UDP-Glc (module M00549, partly present)
Step 1: alpha-D-Glucose => alpha-D-Glucose 6-phosphate. Reaction R01786 or R02189. No gene is listed for this step.
Step 2: alpha-D-Glucose 6-phosphate => D-Glucose 1-phosphate. D-Glucose 1-phosphate <=> alpha-D-Glucose 6-phosphate (R00959, EC 5.4.2.2). Catalysed by phosphoglucomutase: BARBAKC583_1175.
Step 3: D-Glucose 1-phosphate => UDP-glucose. UTP + D-Glucose 1-phosphate <=> Diphosphate + UDP-glucose (R00289, EC 2.7.7.9). Catalysed by UTP--glucose-1-phosphate uridylyltransferase: galU (BARBAKC583_0334).

## Further reactions
N-Acetylmuramate => N-Acetylmuramic acid alpha-1-phosphate. N-Acetylmuramate + ATP <=> N-Acetylmuramic acid alpha-1-phosphate + ADP (R11024, EC 2.7.1.221). Catalysed by N-acetylmuramate 1-kinase: BARBAKC583_1355.
alpha-D-Glucose 6-phosphate <=> D-Fructose 6-phosphate (R13199, EC 5.3.1.9). Catalysed by glucose-6-phosphate isomerase: pgi (BARBAKC583_0307).
N-Acetyl-D-glucosamine => N-Acetyl-alpha-D-glucosamine 1-phosphate. N-Acetyl-D-glucosamine + ATP <=> N-Acetyl-alpha-D-glucosamine 1-phosphate + ADP (R08968, EC 2.7.1.162, 2.7.1.-). Catalysed by N-acetylmuramate 1-kinase: BARBAKC583_1355.

## Modules complete in this genome
UDP-GlcNAc biosynthesis, prokaryotes, Fru-6P => UDP-GlcNAc (M00909)
UDP-MurNAc biosynthesis, Fru-6P => UDP-MurNAc (M00995)
